# Cardiolipin Biosynthesis CL(a-13:0/a-17:0/a-15:0/18:2(9Z,11Z)) (SMP0044325, PW045229)

Organism: Homo sapiens
Category: Disease

## Description
Cardiolipin (CL) is an important component of the inner mitochondrial membrane where it constitutes about 20% of the total lipid composition. It is essential for the optimal function of numerous enzymes that are involved in mitochondrial energy metabolism. (Wikipedia) Cardiolipin biosynthesis occurs mainly in the mitochondria, but there also exists an alternative synthesis route for CDP-diacylglycerol that takes place in the endoplasmic reticulum. This second route may supplement this pathway. All membrane-localized enzymes are coloured dark green in the image. First, dihydroxyacetone phosphate (or glycerone phosphate) from glycolysis is used by the cytosolic enzyme glycerol-3-phosphate dehydrogenase [NAD(+)] to synthesize sn-glycerol 3-phosphate. Second, the mitochondrial outer membrane enzyme glycerol-3-phosphate acyltransferase esterifies an acyl-group to the sn-1 position of sn-glycerol 3-phosphate to form 1-acyl-sn-glycerol 3-phosphate (lysophosphatidic acid or LPA). Third, the enzyme 1-acyl-sn-glycerol-3-phosphate acyltransferase converts LPA into phosphatidic acid (PA or 1,2-diacyl-sn-glycerol 3-phosphate) by esterifying an acyl-group to the sn-2 position of the glycerol backbone. PA is then transferred to the inner mitochondrial membrane to continue cardiolipin synthesis. Fourth, magnesium-dependent phosphatidate cytidylyltransferase catalyzes the conversion of PA into CDP-diacylglycerol. Fifth, CDP-diacylglycerol--glycerol-3-phosphate 3-phosphatidyltransferase synthesizes phosphatidylglycerophosphate (PGP). Sixth, phosphatidylglycerophosphatase and protein-tyrosine phosphatase dephosphorylates PGP to form phosphatidylglycerol (PG). Last, cardiolipin synthase catalyzes the synthesis of cardiolipin by transferring a phosphatidyl group from a second CDP-diacylglycerol to PG. It requires a divalent metal cation cofactor. Newly synthesized cardiolipins undergo remodeling, a process carried out by the enzyme tafazzin. A mutated tafazzin gene disrupts this post-synthetic remodeling and causes Barth syndrome (BTHS), an X-linked human disease (PMID: 16973164). BTHS patients seem to lack acyl specificity and consequently, many potential cardiolipin species can exist (PMID: 16226238).

## Reactions
1. NADH + Dihydroxyacetone phosphate + Hydrogen Ion => NAD + Glycerol 3-phosphate; enzyme: Glycerol-3-phosphate dehydrogenase [NAD(+)], cytoplasmic (GPD1)
2. Anteisotridecanoyl-CoA + Glycerol 3-phosphate => Coenzyme A + LPA(a-13:0/0:0); enzyme: Glycerol-3-phosphate acyltransferase 1, mitochondrial (GPAM)
3. Anteisoheptadecanoyl-CoA + LPA(a-13:0/0:0) => Coenzyme A + PA(a-13:0/a-17:0); enzyme: 1-acyl-sn-glycerol-3-phosphate acyltransferase epsilon (AGPAT5)
4. Cytidine triphosphate + PA(a-13:0/a-17:0) => CDP-DG(a-13:0/a-17:0) + Pyrophosphate; enzyme: Phosphatidate cytidylyltransferase 2 (CDS2); EC 2.7.7.41
5. CDP-DG(a-13:0/a-17:0) + Glycerol 3-phosphate => Cytidine monophosphate + PGP(a-13:0/a-17:0); enzyme: CDP-diacylglycerol--glycerol-3-phosphate 3-phosphatidyltransferase, mitochondrial (PGS1); EC 2.7.8.5
6. Water + PGP(a-13:0/a-17:0) => PG(a-13:0/a-17:0) + Phosphate; enzyme: Phosphatidylglycerophosphatase and protein-tyrosine phosphatase 1 (PTPMT1)
7. PG(a-13:0/a-17:0) + CDP-DG(a-15:0/18:2(9Z,11Z)) => Cytidine monophosphate + CL(a-13:0/a-17:0/a-15:0/18:2(9Z,11Z)); enzyme: Cardiolipin synthase (CRLS1)

## Linked pathways
Glycolysis via Dihydroxyacetone phosphate

## Proteins
Phosphatidate cytidylyltransferase 2 (CDS2, O95674); Cardiolipin synthase (CRLS1, Q9UJA2); CDP-diacylglycerol--glycerol-3-phosphate 3-phosphatidyltransferase, mitochondrial (PGS1, Q32NB8); Glycerol-3-phosphate acyltransferase 1, mitochondrial (GPAM, Q9HCL2); Glycerol-3-phosphate dehydrogenase [NAD(+)], cytoplasmic (GPD1, P21695); Phosphatidylglycerophosphatase and protein-tyrosine phosphatase 1 (PTPMT1, Q8WUK0); 1-acyl-sn-glycerol-3-phosphate acyltransferase epsilon (AGPAT5, Q9NUQ2)

## Metabolites
Anteisoheptadecanoyl-CoA; Anteisotridecanoyl-CoA; CDP-DG(a-13:0/a-17:0); CDP-DG(a-15:0/18:2(9Z,11Z)); CL(a-13:0/a-17:0/a-15:0/18:2(9Z,11Z)); Coenzyme A; Cytidine monophosphate; Cytidine triphosphate; Dihydroxyacetone phosphate; Glycerol 3-phosphate; Hydrogen Ion; LPA(a-13:0/0:0); NAD; NADH; PA(a-13:0/a-17:0); PG(a-13:0/a-17:0); PGP(a-13:0/a-17:0); Phosphate; Pyrophosphate; Water

## References
PMID 16678169, PMID 21173190, PMID 22409430, PMID 18238778, PMID 16460752, PMID 24549054, PMID 7772607, PMID 14702039, PMID 17974005